One subsystem of Plasmodium falciparum 3D7_GCF_000002765.6.faa (wupeng1998/PEAR), a genome-scale metabolic model of Plasmodium falciparum 3D7: 5 reactions and 5 genes.
The model file names no subsystems; reactions are grouped by the subsystem or pathway that their identifiers have in BiGG, VMH, KEGG or MetaCyc, so a group may be only a fragment of its pathway.

reaction | equation | compartment | EC | gene rule | PMID
Glutamine synthetase | ATP + L-Glutamate + Ammonium => ADP + L-Glutamine + H+ + Phosphate | cytosol | 6.3.1.2 | XP_002808947.1 | -
Glutamate synthase  NADH2 | 2-Oxoglutarate + L-Glutamine + H+ + NADH => 2 L-Glutamate + NAD+ | cytosol | 1.4.1.14 | XP_001348508.1 | -
Glutamate dehydrogenase  NAD | L-Glutamate + H2O + NAD+ <=> 2-Oxoglutarate + H+ + NADH + Ammonium | cytosol | 1.4.1.2, 1.4.1.3, 1.4.1.4 | XP_001349494.1 | -
Glutamate dehydrogenase (NADP) | L-Glutamate + H2O + NADP+ <=> 2-Oxoglutarate + H+ + NADPH + Ammonium | cytosol | 1.4.1.13, 1.4.1.3, 1.4.1.4 | XP_001348337.1 or XP_001348460.1 | -
Glutamate synthase (NADPH) | 2-Oxoglutarate + L-Glutamine + H+ + NADPH => 2 L-Glutamate + NADP+ | cytosol | 1.4.1.13 | XP_001348508.1 | -

Subsystem: Glutamate metabolism